Model Exported from COBRA Toolbox (hongzhonglu/yeast_GEM_multi_omics_analysis): Phenylalanine, tyrosine and tryptophan biosynthesis
Organism: Saccharomyces cerevisiae S288C
21 reactions and 14 genes.

reaction | equation | compartment | EC | gene rule | PMID
r_0020: 2-deoxy-D-arabino-heptulosonate 7-phosphate synthetase | D-erythrose 4-phosphate + H2O + phosphoenolpyruvate -> 7-phospho-2-dehydro-3-deoxy-D-arabino-heptonic acid + phosphate | cytoplasm | - | ARO3 or ARO4 | -
r_0042: 3-deoxy-D-arabino-heptulosonate 7-phosphate synthetase | D-erythrose 4-phosphate + H2O + phosphoenolpyruvate -> 7-phospho-2-dehydro-3-deoxy-D-arabino-heptonic acid + phosphate | cytoplasm | - | ARO4 or ARO3 | -
r_0040: 3-dehydroquinate synthase | 7-phospho-2-dehydro-3-deoxy-D-arabino-heptonic acid -> 3-dehydroquinate + phosphate | cytoplasm | - | ARO1 | -
r_0039: 3-dehydroquinate dehydratase | 3-dehydroquinate -> 3-dehydroshikimate + H2O | cytoplasm | - | ARO1 | -
r_0996: shikimate dehydrogenase | 3-dehydroshikimate + H+ + NADPH -> NADP(+) + shikimate | cytoplasm | - | ARO1 | -
r_0939: prephenate dehydrogenase (NADP) | NADP(+) + prephenate -> 3-(4-hydroxyphenyl)pyruvate + CO2 + NADPH | cytoplasm | - | TYR1 | -
r_2119: tyrosine transaminase | 3-(4-hydroxyphenyl)pyruvate + L-alanine <-> L-tyrosine + pyruvate | cytoplasm | - | ARO9 | -
r_2117: phenylalanine transaminase | L-phenylalanine + pyruvate <-> keto-phenylpyruvate + L-alanine | cytoplasm | - | ARO9 | -
r_0851: phenylalanine transaminase | 2-oxoglutarate + L-phenylalanine <-> keto-phenylpyruvate + L-glutamate | cytoplasm | - | ARO8 | -
r_2118: tryptophan transaminase | keto-phenylpyruvate + L-tryptophan -> indole-3-pyruvate + L-phenylalanine | cytoplasm | - | ARO9 | -
r_0997: shikimate kinase | ATP + shikimate -> 3-phosphoshikimic acid + ADP + H+ | cytoplasm | - | ARO1 | -
r_0065: 3-phosphoshikimate 1-carboxyvinyltransferase | 3-phosphoshikimic acid + phosphoenolpyruvate -> 5-O-(1-carboxyvinyl)-3-phosphoshikimic acid + phosphate | cytoplasm | - | ARO1 | -
r_0279: chorismate synthase | 5-O-(1-carboxyvinyl)-3-phosphoshikimic acid -> chorismate + phosphate | cytoplasm | - | ARO2 | -
r_0203: anthranilate synthase | chorismate + L-glutamine -> anthranilate + H+ + L-glutamate + pyruvate | cytoplasm | - | TRP2 and TRP3 | -
r_0202: anthranilate phosphoribosyltransferase | anthranilate + PRPP -> diphosphate + N-(5-phospho-beta-D-ribosyl)anthranilate | cytoplasm | - | TRP4 | -
r_0913: phosphoribosylanthranilate isomerase | N-(5-phospho-beta-D-ribosyl)anthranilate -> 1-(2-carboxyphenylamino)-1-deoxy-D-ribulose 5-phosphate | cytoplasm | - | TRP1 | -
r_0566: indole-3-glycerol-phosphate synthase | 1-(2-carboxyphenylamino)-1-deoxy-D-ribulose 5-phosphate + H+ -> 1-C-(indol-3-yl)glycerol 3-phosphate + CO2 + H2O | cytoplasm | - | TRP3 | -
r_1055: tryptophan synthase (indoleglycerol phosphate) | 1-C-(indol-3-yl)glycerol 3-phosphate + L-serine -> glyceraldehyde 3-phosphate + H2O + L-tryptophan | cytoplasm | - | TRP5 | -
r_1056: tryptophan transaminase | 2-oxoglutarate + L-tryptophan -> indole-3-pyruvate + L-glutamate | cytoplasm | - | ARO8 | -
r_0278: chorismate mutase | chorismate -> prephenate | cytoplasm | - | ARO7 | -
r_0938: prephenate dehydratase | H+ + prephenate -> CO2 + H2O + keto-phenylpyruvate | cytoplasm | - | PHA2 | -

Genes: ARO3, ARO4, ARO1, TRP4, TRP2, TRP3, ARO7, ARO2, ARO8, TRP1, PHA2, TYR1, TRP5, ARO9